Organism: Mus musculus
Category: Metabolite Pathway / Metabolic

## Summary
A triglyceride (TG, triacylglycerol, TAG, or triacylglyceride) is an ester derived from glycerol and three fatty acids. Triglycerides are the main constituents of body fat in humans and other animals, as well as vegetable fat. They are also present in the blood to enable the bidirectional transference of adipose fat and blood glucose from the liver, and are a major component of human skin oils. (Wikipedia) De novo biosynthesis of triglycerides is also known as the phosphatidic acid pathway, and it is mainly associated with the liver and adipose tissue. All membrane-localized enzymes are coloured dark green in the image. First, dihydroxyacetone phosphate (or glycerone phosphate) from glycolysis is used by the cytosolic enzyme glycerol-3-phosphate dehydrogenase [NAD(+)] to synthesize sn-glycerol 3-phosphate. Second, the mitochondrial outer membrane enzyme glycerol-3-phosphate acyltransferase esterifies an acyl-group to the sn-1 position of sn-glycerol 3-phosphate to form 1-acyl-sn-glycerol 3-phosphate (lysophosphatidic acid or LPA). The next three steps are localized to the endoplasmic reticulum membrane. The enzyme 1-acyl-sn-glycerol-3-phosphate acyltransferase converts LPA into phosphatidic acid (1,2-diacyl-sn-glycerol 3-phosphate) by esterifying an acyl-group to the sn-2 position of the glycerol backbone. Next, magnesium-dependent phosphatidate phosphatase catalyzes the conversion of phosphatidic acid into diacylglycerol. Last, the enzyme diacylglycerol O-acyltransferase synthesizes triacylglycerol from diacylglycerol and a fatty acyl-CoA.

## Proteins
Glycerol-3-phosphate dehydrogenase [NAD(+)], cytoplasmic (Gpd1, P13707); Glycerol-3-phosphate dehydrogenase [NAD(+)], cytoplasmic (Gpd1, Q5DTS5); Glycerol-3-phosphate acyltransferase; 1-acyl-sn-glycerol-3-phosphate acyltransferase

## Genes in the diagram
Gpam, Agpat1, Lpin1, Dgat1

## Metabolites
cis-Vaccenoyl-CoA; Coenzyme A; DG(20:1(11Z)/18:1(11Z)/0:0); Dihydroxyacetone phosphate; Eicosadienoyl-CoA; Glycerol 3-phosphate; Gondoyl-CoA; Hydrogen Ion; LysoPA(20:1(11Z)/0:0); NAD; NADH; PA(20:1(11Z)/18:1(11Z)); Phosphate; TG(20:1(11Z)/18:1(11Z)/20:2(11Z,14Z)); Water

## Reactions among these elements
1. Dihydroxyacetone phosphate + NADH => Glycerol 3-phosphate + NAD; catalysed by Glycerol-3-phosphate dehydrogenase [NAD(+)], cytoplasmic (Gpd1)
2. Gondoyl-CoA + Glycerol 3-phosphate => Coenzyme A + LysoPA(20:1(11Z)/0:0); catalysed by Glycerol-3-phosphate acyltransferase (Gpam)
3. LysoPA(20:1(11Z)/0:0) + cis-Vaccenoyl-CoA => Coenzyme A + PA(20:1(11Z)/18:1(11Z)); catalysed by 1-Acyl-sn-glycerol-3-phosphate acyltransferase
4. PA(20:1(11Z)/18:1(11Z)) + Water => DG(20:1(11Z)/18:1(11Z)/0:0) + Phosphate; catalysed by Phosphatidate phosphatase
5. DG(20:1(11Z)/18:1(11Z)/0:0) + Eicosadienoyl-CoA => TG(20:1(11Z)/18:1(11Z)/20:2(11Z,14Z)) + Coenzyme A; catalysed by Diacylglycerol O-acyltransferase

## References
PMID 3027100, PMID 3755721, PMID 3015943, PMID 1721057, PMID 16682971, PMID 16141072, PMID 9299423, PMID 14656967, PMID 15367102, PMID 11792863, PMID 11138012, PMID 9789033

Pathway: De Novo Triacylglycerol Biosynthesis TG(20:1(11Z)/18:1(11Z)/20:2(11Z,14Z)) (SMP0140940)